Purine synthesis in Streptococcus mutans N34
Subsystem of AGORA2 Streptococcus mutans N34, a genome-scale metabolic model of Streptococcus mutans N34, version 2.01. It holds 11 reactions and 11 genes.

- N6-(1,2-Dicarboxyethyl)-AMP <=> AMP + Fumarate in the cytosol. adenylsuccinate lyase (EC 4.3.2.2), encoded by (SMU66_RS02265 or WP_002284806.1) or (SMU66_RS02265 or WP_002284806.1).
- (S)-2-[5-Amino-1-(5-phospho-D-ribosyl)imidazole-4-carboxamido]succinate <=> 5-Amino-1-(5-Phospho-D-ribosyl)imidazole-4-carboxamide + Fumarate in the cytosol. adenylosuccinate lyase (EC 4.3.2.2), encoded by (WP_002284806.1 or SMU66_RS02265) or (SMU66_RS02265 or WP_002284806.1).
- 10-Formyltetrahydrofolate + 5-Amino-1-(5-Phospho-D-ribosyl)imidazole-4-carboxamide <=> 5-Formamido-1-(5-phospho-D-ribosyl)imidazole-4-carboxamide + 5,6,7,8-Tetrahydrofolate in the cytosol. Phosphoribosylaminoimidazolecarboxamide Formyltransferase (EC 2.1.2.3), encoded by 857131.3.681_12.peg.
- H2O + IMP <=> 5-Formamido-1-(5-phospho-D-ribosyl)imidazole-4-carboxamide in the cytosol. IMP Cyclohydrolase (EC 2.1.2.3, 3.5.4.10), encoded by 857131.3.681_12.peg.
- L-glutamine + H2O + 5-Phospho-alpha-D-ribose 1-diphosphate => L-glutamate + Diphosphate + 5-Phospho-beta-D-ribosylamine in the cytosol. Glutamine Phosphoribosyldiphosphate Amidotransferase (EC 2.4.2.14), encoded by 857131.3.685.peg.
- ATP + Glycine + 5-Phospho-beta-D-ribosylamine => ADP + N1-(5-Phospho-D-ribosyl)glycinamide + H+ + phosphate in the cytosol. phosphoribosylglycinamide synthetase (EC 6.3.4.13), encoded by 857131.3.1443.peg.
- 10-Formyltetrahydrofolate + N1-(5-Phospho-D-ribosyl)glycinamide => N2-Formyl-N1-(5-phospho-D-ribosyl)glycinamide + H+ + 5,6,7,8-Tetrahydrofolate in the cytosol. phosphoribosylglycinamide formyltransferase, irreversible (EC 2.1.2.2), encoded by 857131.3.683_3.peg.
- ATP + N2-Formyl-N1-(5-phospho-D-ribosyl)glycinamide + L-glutamine + H2O => ADP + 2-(Formamido)-N1-(5-phospho-D-ribosyl)acetamidine + L-glutamate + H+ + phosphate in the cytosol. Phosphoribosylformylglycinamidine Synthase (EC 6.3.5.3), encoded by 857131.3.687_5_6.peg or 857131.3.687_5_6.peg.
- ATP + 2-(Formamido)-N1-(5-phospho-D-ribosyl)acetamidine => ADP + 5-amino-1-(5-phospho-D-ribosyl)imidazole + 2 H+ + phosphate in the cytosol. phosphoribosylaminoimidazole synthase (EC 6.3.3.1), encoded by 857131.3.684_8.peg.
- 5-amino-1-(5-phospho-D-ribosyl)imidazole + ATP + Bicarbonate => 5-amino-1-(5-phospho-D-ribosyl)imidazole-4-carboxylate + ADP + H+ + phosphate in the cytosol. Phosphoribosylaminoimidazole carboxylase (EC 4.1.1.21), encoded by 857131.3.1445_22.peg or 857131.3.1446_9.peg.
- 5-amino-1-(5-phospho-D-ribosyl)imidazole-4-carboxylate + L-aspartate + ATP => (S)-2-[5-Amino-1-(5-phospho-D-ribosyl)imidazole-4-carboxamido]succinate + ADP + H+ + phosphate in the cytosol. phosphoribosylaminoimidazolesuccinocarboxamide synthase (EC 6.3.2.6), encoded by 857131.3.688_10.peg.